# Metabolic pathways - Stenotrophomonas oahuensis (part 1 of 7)
KEGG pathway sou01100
Organism: Stenotrophomonas oahuensis (Prokaryotes > Bacteria > other Gammaproteobacteria > Stenotrophomonas)
Projected from a reference pathway through KEGG orthologs, so not all of it need apply to this organism.
Class: Pathway map

[Fatty acid biosynthesis, elongation (module M00083, complete in this genome)]
1. Acetyl-[acyl-carrier protein] + Malonyl-[acyl-carrier protein] <=> Acetoacetyl-[acp]. Acetyl-[acyl-carrier protein] + Malonyl-[acyl-carrier protein] <=> Acetoacetyl-[acp] + CO2 + Acyl-carrier protein (R04355, EC 2.3.1.179, 2.3.1.41). Catalysed by 3-oxoacyl-[acyl-carrier-protein] synthase I: PDM29_06400, fabB (PDM29_10070); 3-oxoacyl-[acyl-carrier-protein] synthase II: PDM29_06385, fabF (PDM29_12105).
2. Acetoacetyl-[acp] <=> (3R)-3-Hydroxybutanoyl-[acyl-carrier protein]. (3R)-3-Hydroxybutanoyl-[acyl-carrier protein] + NADP+ <=> Acetoacetyl-[acp] + NADPH + H+ (R04533, EC 1.1.1.100). Catalysed by 3-oxoacyl-[acyl-carrier protein] reductase: PDM29_05920, fabG (PDM29_06390), fabG (PDM29_12095), PDM29_15870.
3. (3R)-3-Hydroxybutanoyl-[acyl-carrier protein] <=> But-2-enoyl-[acyl-carrier protein]. (3R)-3-Hydroxybutanoyl-[acyl-carrier protein] <=> But-2-enoyl-[acyl-carrier protein] + H2O (R04428, EC 4.2.1.59). Catalysed by 3-hydroxyacyl-[acyl-carrier protein] dehydratase / trans-2-decenoyl-[acyl-carrier protein] isomerase: fabA (PDM29_10075); 3-hydroxyacyl-[acyl-carrier-protein] dehydratase: fabZ (PDM29_13845).
4. But-2-enoyl-[acyl-carrier protein] <=> Butyryl-[acp]. Butyryl-[acp] + NAD+ <=> But-2-enoyl-[acyl-carrier protein] + NADH + H+ (R04429, EC 1.3.1.9). Catalysed by enoyl-[acyl-carrier protein] reductase / trans-2-enoyl-CoA reductase (NAD+): PDM29_15435.
5. Butyryl-[acp] + Malonyl-[acyl-carrier protein] <=> 3-Oxohexanoyl-[acp]. Butyryl-[acp] + Malonyl-[acyl-carrier protein] <=> 3-Oxohexanoyl-[acp] + CO2 + Acyl-carrier protein (R04952, EC 2.3.1.179, 2.3.1.41). Catalysed by 3-oxoacyl-[acyl-carrier-protein] synthase I: PDM29_06400, fabB; 3-oxoacyl-[acyl-carrier-protein] synthase II: PDM29_06385, fabF.
6. 3-Oxohexanoyl-[acp] <=> (3R)-3-Hydroxyhexanoyl-[acyl-carrier protein]. (3R)-3-Hydroxyhexanoyl-[acyl-carrier protein] + NADP+ <=> 3-Oxohexanoyl-[acp] + NADPH + H+ (R04953, EC 1.1.1.100). Catalysed by 3-oxoacyl-[acyl-carrier protein] reductase: PDM29_05920, fabG, PDM29_15870.
7. (3R)-3-Hydroxyhexanoyl-[acyl-carrier protein] <=> trans-Hex-2-enoyl-[acp]. (3R)-3-Hydroxyhexanoyl-[acyl-carrier protein] <=> trans-Hex-2-enoyl-[acp] + H2O (R04954, EC 4.2.1.59). Catalysed by 3-hydroxyacyl-[acyl-carrier protein] dehydratase / trans-2-decenoyl-[acyl-carrier protein] isomerase: fabA; 3-hydroxyacyl-[acyl-carrier-protein] dehydratase: fabZ.
8. trans-Hex-2-enoyl-[acp] <=> Hexanoyl-[acp]. Hexanoyl-[acp] + NAD+ <=> trans-Hex-2-enoyl-[acp] + NADH + H+ (R04955, EC 1.3.1.9). Catalysed by enoyl-[acyl-carrier protein] reductase / trans-2-enoyl-CoA reductase (NAD+): PDM29_15435.
9. Hexanoyl-[acp] + Malonyl-[acyl-carrier protein] <=> 3-Oxooctanoyl-[acp]. Hexanoyl-[acp] + Malonyl-[acyl-carrier protein] <=> 3-Oxooctanoyl-[acp] + CO2 + Acyl-carrier protein (R04957, EC 2.3.1.179, 2.3.1.41). Catalysed by 3-oxoacyl-[acyl-carrier-protein] synthase I: PDM29_06400, fabB; 3-oxoacyl-[acyl-carrier-protein] synthase II: PDM29_06385, fabF.
10. 3-Oxooctanoyl-[acp] <=> (3R)-3-Hydroxyoctanoyl-[acyl-carrier protein]. (3R)-3-Hydroxyoctanoyl-[acyl-carrier protein] + NADP+ <=> 3-Oxooctanoyl-[acp] + NADPH + H+ (R04536, EC 1.1.1.100). Catalysed by 3-oxoacyl-[acyl-carrier protein] reductase: PDM29_05920, fabG, PDM29_15870.
11. (3R)-3-Hydroxyoctanoyl-[acyl-carrier protein] <=> trans-Oct-2-enoyl-[acp]. (3R)-3-Hydroxyoctanoyl-[acyl-carrier protein] <=> trans-Oct-2-enoyl-[acp] + H2O (R04537, EC 4.2.1.59). Catalysed by 3-hydroxyacyl-[acyl-carrier protein] dehydratase / trans-2-decenoyl-[acyl-carrier protein] isomerase: fabA; 3-hydroxyacyl-[acyl-carrier-protein] dehydratase: fabZ.
12. trans-Oct-2-enoyl-[acp] <=> Octanoyl-[acp]. Octanoyl-[acp] + NAD+ <=> trans-Oct-2-enoyl-[acp] + NADH + H+ (R04958, EC 1.3.1.9). Catalysed by enoyl-[acyl-carrier protein] reductase / trans-2-enoyl-CoA reductase (NAD+): PDM29_15435.
13. Octanoyl-[acp] + Malonyl-[acyl-carrier protein] <=> 3-Oxodecanoyl-[acp]. Octanoyl-[acp] + Malonyl-[acyl-carrier protein] <=> 3-Oxodecanoyl-[acp] + CO2 + Acyl-carrier protein (R04960, EC 2.3.1.179, 2.3.1.41). Catalysed by 3-oxoacyl-[acyl-carrier-protein] synthase I: PDM29_06400, fabB; 3-oxoacyl-[acyl-carrier-protein] synthase II: PDM29_06385, fabF.
14. 3-Oxodecanoyl-[acp] <=> (3R)-3-Hydroxydecanoyl-[acyl-carrier protein]. (3R)-3-Hydroxydecanoyl-[acyl-carrier protein] + NADP+ <=> 3-Oxodecanoyl-[acp] + NADPH (R04534, EC 1.1.1.100). Catalysed by 3-oxoacyl-[acyl-carrier protein] reductase: PDM29_05920, fabG, PDM29_15870.
15. (3R)-3-Hydroxydecanoyl-[acyl-carrier protein] <=> trans-Dec-2-enoyl-[acp]. (3R)-3-Hydroxydecanoyl-[acyl-carrier protein] <=> trans-Dec-2-enoyl-[acp] + H2O (R04535, EC 4.2.1.59). Catalysed by 3-hydroxyacyl-[acyl-carrier protein] dehydratase / trans-2-decenoyl-[acyl-carrier protein] isomerase: fabA; 3-hydroxyacyl-[acyl-carrier-protein] dehydratase: fabZ.
16. trans-Dec-2-enoyl-[acp] <=> Decanoyl-[acp]. Decanoyl-[acp] + NAD+ <=> trans-Dec-2-enoyl-[acp] + NADH + H+ (R04961, EC 1.3.1.9). Catalysed by enoyl-[acyl-carrier protein] reductase / trans-2-enoyl-CoA reductase (NAD+): PDM29_15435.
17. Decanoyl-[acp] + Malonyl-[acyl-carrier protein] <=> 3-Oxododecanoyl-[acp]. Decanoyl-[acp] + Malonyl-[acyl-carrier protein] <=> 3-Oxododecanoyl-[acp] + CO2 + Acyl-carrier protein (R04963, EC 2.3.1.179, 2.3.1.41). Catalysed by 3-oxoacyl-[acyl-carrier-protein] synthase I: PDM29_06400, fabB; 3-oxoacyl-[acyl-carrier-protein] synthase II: PDM29_06385, fabF.
18. 3-Oxododecanoyl-[acp] <=> (3R)-3-Hydroxydodecanoyl-[acyl-carrier protein]. (3R)-3-Hydroxydodecanoyl-[acyl-carrier protein] + NADP+ <=> 3-Oxododecanoyl-[acp] + NADPH + H+ (R04964, EC 1.1.1.100). Catalysed by 3-oxoacyl-[acyl-carrier protein] reductase: PDM29_05920, fabG, PDM29_15870.
19. (3R)-3-Hydroxydodecanoyl-[acyl-carrier protein] <=> trans-Dodec-2-enoyl-[acp]. (3R)-3-Hydroxydodecanoyl-[acyl-carrier protein] <=> trans-Dodec-2-enoyl-[acp] + H2O (R04965, EC 4.2.1.59). Catalysed by 3-hydroxyacyl-[acyl-carrier protein] dehydratase / trans-2-decenoyl-[acyl-carrier protein] isomerase: fabA; 3-hydroxyacyl-[acyl-carrier-protein] dehydratase: fabZ.
20. trans-Dodec-2-enoyl-[acp] <=> Dodecanoyl-[acyl-carrier protein]. Dodecanoyl-[acyl-carrier protein] + NAD+ <=> trans-Dodec-2-enoyl-[acp] + NADH + H+ (R04724, EC 1.3.1.9). Catalysed by enoyl-[acyl-carrier protein] reductase / trans-2-enoyl-CoA reductase (NAD+): PDM29_15435.
21. Dodecanoyl-[acyl-carrier protein] + Malonyl-[acyl-carrier protein] <=> 3-Oxotetradecanoyl-[acp]. Dodecanoyl-[acyl-carrier protein] + Malonyl-[acyl-carrier protein] <=> 3-Oxotetradecanoyl-[acp] + CO2 + Acyl-carrier protein (R04726, EC 2.3.1.179, 2.3.1.41). Catalysed by 3-oxoacyl-[acyl-carrier-protein] synthase I: PDM29_06400, fabB; 3-oxoacyl-[acyl-carrier-protein] synthase II: PDM29_06385, fabF.
22. 3-Oxotetradecanoyl-[acp] <=> (3R)-3-Hydroxytetradecanoyl-[acyl-carrier protein]. (3R)-3-Hydroxytetradecanoyl-[acyl-carrier protein] + NADP+ <=> 3-Oxotetradecanoyl-[acp] + NADPH + H+ (R04566, EC 1.1.1.100). Catalysed by 3-oxoacyl-[acyl-carrier protein] reductase: PDM29_05920, fabG, PDM29_15870.
23. (3R)-3-Hydroxytetradecanoyl-[acyl-carrier protein] <=> trans-Tetradec-2-enoyl-[acp]. (3R)-3-Hydroxytetradecanoyl-[acyl-carrier protein] <=> trans-Tetradec-2-enoyl-[acp] + H2O (R04568, EC 4.2.1.59). Catalysed by 3-hydroxyacyl-[acyl-carrier protein] dehydratase / trans-2-decenoyl-[acyl-carrier protein] isomerase: fabA; 3-hydroxyacyl-[acyl-carrier-protein] dehydratase: fabZ.
24. trans-Tetradec-2-enoyl-[acp] <=> Tetradecanoyl-[acp]. Tetradecanoyl-[acp] + NAD+ <=> trans-Tetradec-2-enoyl-[acp] + NADH + H+ (R04966, EC 1.3.1.9). Catalysed by enoyl-[acyl-carrier protein] reductase / trans-2-enoyl-CoA reductase (NAD+): PDM29_15435.
25. Tetradecanoyl-[acp] + Malonyl-[acyl-carrier protein] <=> 3-Oxohexadecanoyl-[acp]. Tetradecanoyl-[acp] + Malonyl-[acyl-carrier protein] <=> 3-Oxohexadecanoyl-[acp] + CO2 + Acyl-carrier protein (R04968, EC 2.3.1.179, 2.3.1.41). Catalysed by 3-oxoacyl-[acyl-carrier-protein] synthase I: PDM29_06400, fabB; 3-oxoacyl-[acyl-carrier-protein] synthase II: PDM29_06385, fabF.
26. 3-Oxohexadecanoyl-[acp] <=> (3R)-3-Hydroxypalmitoyl-[acyl-carrier protein]. (3R)-3-Hydroxypalmitoyl-[acyl-carrier protein] + NADP+ <=> 3-Oxohexadecanoyl-[acp] + NADPH + H+ (R04543, EC 1.1.1.100). Catalysed by 3-oxoacyl-[acyl-carrier protein] reductase: PDM29_05920, fabG, PDM29_15870.
27. (3R)-3-Hydroxypalmitoyl-[acyl-carrier protein] <=> trans-Hexadec-2-enoyl-[acp]. (3R)-3-Hydroxypalmitoyl-[acyl-carrier protein] <=> trans-Hexadec-2-enoyl-[acp] + H2O (R04544, EC 4.2.1.59). Catalysed by 3-hydroxyacyl-[acyl-carrier protein] dehydratase / trans-2-decenoyl-[acyl-carrier protein] isomerase: fabA; 3-hydroxyacyl-[acyl-carrier-protein] dehydratase: fabZ.
28. trans-Hexadec-2-enoyl-[acp] <=> Hexadecanoyl-[acp]. Hexadecanoyl-[acp] + NAD+ <=> trans-Hexadec-2-enoyl-[acp] + NADH + H+ (R04969, EC 1.3.1.9). Catalysed by enoyl-[acyl-carrier protein] reductase / trans-2-enoyl-CoA reductase (NAD+): PDM29_15435.

[beta-Oxidation (module M00087, complete in this genome)]
1. Palmitoyl-CoA <=> trans-Hexadec-2-enoyl-CoA. Palmitoyl-CoA + FAD <=> trans-Hexadec-2-enoyl-CoA + FADH2 (R01279, EC 1.3.99.-). Catalysed by acyl-CoA dehydrogenase: PDM29_02205.
2. trans-Hexadec-2-enoyl-CoA <=> (S)-3-Hydroxyhexadecanoyl-CoA. (S)-3-Hydroxyhexadecanoyl-CoA <=> trans-Hexadec-2-enoyl-CoA + H2O (R04738, EC 4.2.1.17). Catalysed by 3-hydroxyacyl-CoA dehydrogenase / enoyl-CoA hydratase / 3-hydroxybutyryl-CoA epimerase: PDM29_01775.
3. (S)-3-Hydroxyhexadecanoyl-CoA <=> 3-Oxopalmitoyl-CoA. (S)-3-Hydroxyhexadecanoyl-CoA + NAD+ <=> 3-Oxopalmitoyl-CoA + NADH + H+ (R04737, EC 1.1.1.35). Catalysed by 3-hydroxyacyl-CoA dehydrogenase / enoyl-CoA hydratase / 3-hydroxybutyryl-CoA epimerase: PDM29_01775; 3-hydroxyacyl-CoA dehydrogenase: PDM29_15600.
4. 3-Oxopalmitoyl-CoA <=> Tetradecanoyl-CoA + Acetyl-CoA. Tetradecanoyl-CoA + Acetyl-CoA <=> CoA + 3-Oxopalmitoyl-CoA (R03991, EC 2.3.1.16). Catalysed by acetyl-CoA acyltransferase: PDM29_15595.
5. Tetradecanoyl-CoA <=> trans-Tetradec-2-enoyl-CoA. Tetradecanoyl-CoA + FAD <=> trans-Tetradec-2-enoyl-CoA + FADH2 (R03990, EC 1.3.99.-). Catalysed by acyl-CoA dehydrogenase: PDM29_02205.
6. trans-Tetradec-2-enoyl-CoA <=> (S)-3-Hydroxytetradecanoyl-CoA. (S)-3-Hydroxytetradecanoyl-CoA <=> trans-Tetradec-2-enoyl-CoA + H2O (R04740, EC 4.2.1.17). Catalysed by 3-hydroxyacyl-CoA dehydrogenase / enoyl-CoA hydratase / 3-hydroxybutyryl-CoA epimerase: PDM29_01775.
7. (S)-3-Hydroxytetradecanoyl-CoA <=> 3-Oxotetradecanoyl-CoA. (S)-3-Hydroxytetradecanoyl-CoA + NAD+ <=> 3-Oxotetradecanoyl-CoA + NADH (R04739, EC 1.1.1.35). Catalysed by 3-hydroxyacyl-CoA dehydrogenase / enoyl-CoA hydratase / 3-hydroxybutyryl-CoA epimerase: PDM29_01775; 3-hydroxyacyl-CoA dehydrogenase: PDM29_15600.
8. 3-Oxotetradecanoyl-CoA <=> Lauroyl-CoA + Acetyl-CoA. Lauroyl-CoA + Acetyl-CoA <=> CoA + 3-Oxotetradecanoyl-CoA (R03858, EC 2.3.1.16). Catalysed by acetyl-CoA acyltransferase: PDM29_15595.
9. Lauroyl-CoA <=> 2-trans-Dodecenoyl-CoA. Lauroyl-CoA + FAD <=> 2-trans-Dodecenoyl-CoA + FADH2 (R03857, EC 1.3.99.-). Catalysed by acyl-CoA dehydrogenase: PDM29_02205.
10. 2-trans-Dodecenoyl-CoA <=> (S)-3-Hydroxydodecanoyl-CoA. (S)-3-Hydroxydodecanoyl-CoA <=> 2-trans-Dodecenoyl-CoA + H2O (R04170, EC 4.2.1.17). Catalysed by 3-hydroxyacyl-CoA dehydrogenase / enoyl-CoA hydratase / 3-hydroxybutyryl-CoA epimerase: PDM29_01775.
11. (S)-3-Hydroxydodecanoyl-CoA <=> 3-Oxododecanoyl-CoA. (S)-3-Hydroxydodecanoyl-CoA + NAD+ <=> 3-Oxododecanoyl-CoA + NADH + H+ (R04741, EC 1.1.1.35). Catalysed by 3-hydroxyacyl-CoA dehydrogenase / enoyl-CoA hydratase / 3-hydroxybutyryl-CoA epimerase: PDM29_01775; 3-hydroxyacyl-CoA dehydrogenase: PDM29_15600.
12. 3-Oxododecanoyl-CoA <=> Decanoyl-CoA + Acetyl-CoA. Decanoyl-CoA + Acetyl-CoA <=> CoA + 3-Oxododecanoyl-CoA (R04742, EC 2.3.1.16). Catalysed by acetyl-CoA acyltransferase: PDM29_15595.
13. Decanoyl-CoA <=> trans-Dec-2-enoyl-CoA. Decanoyl-CoA + FAD <=> trans-Dec-2-enoyl-CoA + FADH2 (R04754, EC 1.3.99.-). Catalysed by acyl-CoA dehydrogenase: PDM29_02205.
14. trans-Dec-2-enoyl-CoA <=> (S)-Hydroxydecanoyl-CoA. (S)-Hydroxydecanoyl-CoA <=> trans-Dec-2-enoyl-CoA + H2O (R04744, EC 4.2.1.17). Catalysed by 3-hydroxyacyl-CoA dehydrogenase / enoyl-CoA hydratase / 3-hydroxybutyryl-CoA epimerase: PDM29_01775.
15. (S)-Hydroxydecanoyl-CoA <=> 3-Oxodecanoyl-CoA. (S)-Hydroxydecanoyl-CoA + NAD+ <=> 3-Oxodecanoyl-CoA + NADH + H+ (R04743, EC 1.1.1.35). Catalysed by 3-hydroxyacyl-CoA dehydrogenase: PDM29_15600.
16. 3-Oxodecanoyl-CoA <=> Octanoyl-CoA + Acetyl-CoA. Octanoyl-CoA + Acetyl-CoA <=> CoA + 3-Oxodecanoyl-CoA (R03778, EC 2.3.1.16). Catalysed by acetyl-CoA acyltransferase: PDM29_15595.
17. Octanoyl-CoA <=> trans-Oct-2-enoyl-CoA. Octanoyl-CoA + FAD <=> trans-Oct-2-enoyl-CoA + FADH2 (R03777, EC 1.3.99.-). Catalysed by acyl-CoA dehydrogenase: PDM29_02205.
18. trans-Oct-2-enoyl-CoA <=> (S)-3-Hydroxyoctanoyl-CoA. (S)-3-Hydroxyoctanoyl-CoA <=> trans-Oct-2-enoyl-CoA + H2O (R04746, EC 4.2.1.17). Catalysed by 3-hydroxyacyl-CoA dehydrogenase / enoyl-CoA hydratase / 3-hydroxybutyryl-CoA epimerase: PDM29_01775.
19. (S)-3-Hydroxyoctanoyl-CoA <=> 3-Oxooctanoyl-CoA. (S)-3-Hydroxyoctanoyl-CoA + NAD+ <=> 3-Oxooctanoyl-CoA + NADH + H+ (R04745, EC 1.1.1.35). Catalysed by 3-hydroxyacyl-CoA dehydrogenase / enoyl-CoA hydratase / 3-hydroxybutyryl-CoA epimerase: PDM29_01775; 3-hydroxyacyl-CoA dehydrogenase: PDM29_15600.
20. 3-Oxooctanoyl-CoA <=> Hexanoyl-CoA + Acetyl-CoA. Hexanoyl-CoA + Acetyl-CoA <=> CoA + 3-Oxooctanoyl-CoA (R04747, EC 2.3.1.16). Catalysed by acetyl-CoA acyltransferase: PDM29_15595.
21. Hexanoyl-CoA <=> trans-Hex-2-enoyl-CoA. Hexanoyl-CoA + FAD <=> trans-Hex-2-enoyl-CoA + FADH2 (R04751, EC 1.3.99.-). Catalysed by acyl-CoA dehydrogenase: PDM29_02205.
22. trans-Hex-2-enoyl-CoA <=> (S)-Hydroxyhexanoyl-CoA. (S)-Hydroxyhexanoyl-CoA <=> trans-Hex-2-enoyl-CoA + H2O (R04749, EC 4.2.1.17). Catalysed by 3-hydroxyacyl-CoA dehydrogenase / enoyl-CoA hydratase / 3-hydroxybutyryl-CoA epimerase: PDM29_01775.
23. (S)-Hydroxyhexanoyl-CoA <=> 3-Oxohexanoyl-CoA. (S)-Hydroxyhexanoyl-CoA + NAD+ <=> 3-Oxohexanoyl-CoA + NADH + H+ (R04748, EC 1.1.1.35). Catalysed by 3-hydroxyacyl-CoA dehydrogenase / enoyl-CoA hydratase / 3-hydroxybutyryl-CoA epimerase: PDM29_01775; 3-hydroxyacyl-CoA dehydrogenase: PDM29_15600.
24. 3-Oxohexanoyl-CoA <=> Butanoyl-CoA + Acetyl-CoA. Acetyl-CoA + Butanoyl-CoA <=> CoA + 3-Oxohexanoyl-CoA (R01177, EC 2.3.1.16, 2.3.1.9). Catalysed by acetyl-CoA C-acetyltransferase: PDM29_01645, PDM29_07960; acetyl-CoA acyltransferase: PDM29_15595.
25. Butanoyl-CoA <=> Crotonoyl-CoA. Butanoyl-CoA + FAD <=> FADH2 + Crotonoyl-CoA (R01175, EC 1.3.99.-). Catalysed by acyl-CoA dehydrogenase: PDM29_02205.
26. Crotonoyl-CoA <=> (S)-3-Hydroxybutanoyl-CoA. (S)-3-Hydroxybutanoyl-CoA <=> Crotonoyl-CoA + H2O (R03026, EC 4.2.1.17). Catalysed by 3-hydroxyacyl-CoA dehydrogenase / enoyl-CoA hydratase / 3-hydroxybutyryl-CoA epimerase: PDM29_01775.
27. (S)-3-Hydroxybutanoyl-CoA <=> Acetoacetyl-CoA. (S)-3-Hydroxybutanoyl-CoA + NAD+ <=> Acetoacetyl-CoA + NADH + H+ (R01975, EC 1.1.1.35). Catalysed by 3-hydroxyacyl-CoA dehydrogenase / enoyl-CoA hydratase / 3-hydroxybutyryl-CoA epimerase: PDM29_01775; 3-hydroxyacyl-CoA dehydrogenase: PDM29_15600.
28. Acetoacetyl-CoA <=> Acetyl-CoA. 2 Acetyl-CoA <=> CoA + Acetoacetyl-CoA (R00238, EC 2.3.1.16, 2.3.1.9). Catalysed by acetyl-CoA C-acetyltransferase: PDM29_01645, PDM29_07960; acetyl-CoA acyltransferase: PDM29_15595.

[Citrate cycle (TCA cycle, Krebs cycle) (module M00009, complete in this genome)]
1. Acetyl-CoA + Oxaloacetate <=> Citrate. Citrate + CoA <=> Acetyl-CoA + H2O + Oxaloacetate (R00351, EC 2.3.3.1, 2.3.3.5). Catalysed by citrate synthase: PDM29_03150; 2-methylcitrate synthase: prpC (PDM29_02025).
2. Citrate <=> Isocitrate. Citrate <=> cis-Aconitate + H2O (R01325, EC 4.2.1.3). Catalysed by aconitate hydratase 2 / 2-methylisocitrate dehydratase: acnB (PDM29_16325); aconitate hydratase A / 2-methylisocitrate dehydratase: acnA (PDM29_16260). Then: Isocitrate <=> cis-Aconitate + H2O (R01900, EC 4.2.1.3). Catalysed by aconitate hydratase 2 / 2-methylisocitrate dehydratase: acnB; aconitate hydratase A / 2-methylisocitrate dehydratase: acnA. Alternatively: Citrate <=> Isocitrate (R01324, EC 4.2.1.3). Catalysed by aconitate hydratase 2 / 2-methylisocitrate dehydratase: acnB; aconitate hydratase A / 2-methylisocitrate dehydratase: acnA.
3. Isocitrate <=> 2-Oxoglutarate. Isocitrate + NADP+ <=> Oxalosuccinate + NADPH + H+ (R01899, EC 1.1.1.42). Catalysed by isocitrate dehydrogenase: PDM29_05235. Then: Oxalosuccinate <=> 2-Oxoglutarate + CO2 (R00268, EC 1.1.1.42). Catalysed by isocitrate dehydrogenase: PDM29_05235. Alternatively: Isocitrate + NADP+ <=> 2-Oxoglutarate + CO2 + NADPH + H+ (R00267, EC 1.1.1.42). Catalysed by isocitrate dehydrogenase: PDM29_05235. Alternatively: Isocitrate + NAD+ <=> 2-Oxoglutarate + CO2 + NADH + H+ (R00709, EC 1.1.1.41). Catalysed by isocitrate dehydrogenase (NAD+): PDM29_11845.
4. 2-Oxoglutarate + Enzyme N6-(lipoyl)lysine => [Dihydrolipoyllysine-residue succinyltransferase] S-succinyldihydrolipoyllysine. 2-Oxoglutarate + Thiamin diphosphate <=> 3-Carboxy-1-hydroxypropyl-ThPP + CO2 (R00621, EC 1.2.4.2). Catalysed by 2-oxoglutarate dehydrogenase E1 component: PDM29_20270. Then: 3-Carboxy-1-hydroxypropyl-ThPP + Enzyme N6-(lipoyl)lysine <=> [Dihydrolipoyllysine-residue succinyltransferase] S-succinyldihydrolipoyllysine + Thiamin diphosphate (R03316, EC 1.2.4.2). Catalysed by 2-oxoglutarate dehydrogenase E1 component: PDM29_20270. Alternatively: 2-Oxoglutarate + Enzyme N6-(lipoyl)lysine <=> [Dihydrolipoyllysine-residue succinyltransferase] S-succinyldihydrolipoyllysine + CO2 (R01700, EC 1.2.4.2). Catalysed by 2-oxoglutarate dehydrogenase E1 component: PDM29_20270.
5. [Dihydrolipoyllysine-residue succinyltransferase] S-succinyldihydrolipoyllysine => Succinyl-CoA + Enzyme N6-(dihydrolipoyl)lysine. Succinyl-CoA + Enzyme N6-(dihydrolipoyl)lysine <=> CoA + [Dihydrolipoyllysine-residue succinyltransferase] S-succinyldihydrolipoyllysine (R02570, EC 2.3.1.61). Catalysed by 2-oxoglutarate dehydrogenase E2 component (dihydrolipoamide succinyltransferase): sucB (PDM29_20275).
6. Enzyme N6-(dihydrolipoyl)lysine <=> Enzyme N6-(lipoyl)lysine. Enzyme N6-(dihydrolipoyl)lysine + NAD+ <=> Enzyme N6-(lipoyl)lysine + NADH + H+ (R07618, EC 1.8.1.4). Catalysed by dihydrolipoyl dehydrogenase: lpdA (PDM29_04430), lpdA (PDM29_20280).
7. Succinyl-CoA <=> Succinate. ATP + Succinate + CoA <=> ADP + Orthophosphate + Succinyl-CoA (R00405, EC 6.2.1.5). Catalysed by succinyl-CoA synthetase alpha subunit: sucD (PDM29_02690); succinyl-CoA synthetase beta subunit: sucC (PDM29_02695). Alternatively: Succinyl-CoA + Acetate <=> Acetyl-CoA + Succinate (R10343, EC 2.8.3.18). Catalysed by succinyl-CoA:acetate CoA-transferase: PDM29_09440.
8. Succinate <=> Fumarate. Quinone + Succinate <=> Hydroquinone + Fumarate (R02164, EC 1.3.5.1). Catalysed by succinate dehydrogenase flavoprotein subunit: sdhA (PDM29_15085); succinate dehydrogenase iron-sulfur subunit: PDM29_15090; succinate dehydrogenase cytochrome b subunit: sdhC (PDM29_15075); succinate dehydrogenase membrane anchor subunit: sdhD (PDM29_15080).
9. Fumarate <=> (S)-Malate. (S)-Malate <=> Fumarate + H2O (R01082, EC 4.2.1.2). Catalysed by fumarate hydratase, class I: PDM29_20360; fumarate hydratase, class II: PDM29_20250.
10. (S)-Malate <=> Oxaloacetate. (S)-Malate + NAD+ <=> Oxaloacetate + NADH + H+ (R00342, EC 1.1.1.37). Catalysed by malate dehydrogenase: PDM29_11660. Alternatively: (S)-Malate + Quinone <=> Oxaloacetate + Hydroquinone (R00361, EC 1.1.5.4). Catalysed by malate dehydrogenase (quinone): mqo (PDM29_03790), mqo (PDM29_13015).

[Tetrahydrofolate biosynthesis, GTP => THF (module M00126, complete in this genome)]
1. GTP <=> Formamidopyrimidine nucleoside triphosphate. GTP + H2O <=> Formamidopyrimidine nucleoside triphosphate (R00428, EC 3.5.4.16). Catalysed by GTP cyclohydrolase IA: folE (PDM29_06985).
2. Formamidopyrimidine nucleoside triphosphate <=> 2,5-Diaminopyrimidine nucleoside triphosphate. Formamidopyrimidine nucleoside triphosphate + H2O <=> 2,5-Diaminopyrimidine nucleoside triphosphate + Formate (R05046, EC 3.5.4.16). Catalysed by GTP cyclohydrolase IA: folE.
3. 2,5-Diaminopyrimidine nucleoside triphosphate <=> 2,5-Diamino-6-(5'-triphosphoryl-3',4'-trihydroxy-2'-oxopentyl)-amino-4-oxopyrimidine (R05048, EC 3.5.4.16). Catalysed by GTP cyclohydrolase IA: folE.
4. 2,5-Diamino-6-(5'-triphosphoryl-3',4'-trihydroxy-2'-oxopentyl)-amino-4-oxopyrimidine <=> 7,8-Dihydroneopterin 3'-triphosphate. 7,8-Dihydroneopterin 3'-triphosphate + H2O <=> 2,5-Diamino-6-(5'-triphosphoryl-3',4'-trihydroxy-2'-oxopentyl)-amino-4-oxopyrimidine (R04639, EC 3.5.4.16). Catalysed by GTP cyclohydrolase IA: folE.
5. 7,8-Dihydroneopterin 3'-triphosphate <=> Dihydroneopterin phosphate. Reaction R04638. No gene is listed for this step.
6. Dihydroneopterin phosphate <=> 7,8-Dihydroneopterin. Reaction R04621. No gene is listed for this step.
* Alternative to steps 5-6: 7,8-Dihydroneopterin 3'-triphosphate <=> 7,8-Dihydroneopterin. 7,8-Dihydroneopterin 3'-triphosphate + 3 H2O <=> 7,8-Dihydroneopterin + 3 Orthophosphate (R04620, EC 3.1.3.1). Catalysed by alkaline phosphatase: PDM29_01215.
7. 7,8-Dihydroneopterin <=> 6-(Hydroxymethyl)-7,8-dihydropterin. 7,8-Dihydroneopterin <=> Glycolaldehyde + 6-(Hydroxymethyl)-7,8-dihydropterin (R03504, EC 4.1.2.25). Catalysed by 7,8-dihydroneopterin aldolase/epimerase/oxygenase: folB (PDM29_09335).
8. 6-(Hydroxymethyl)-7,8-dihydropterin <=> 6-Hydroxymethyl-7,8-dihydropterin diphosphate. ATP + 6-(Hydroxymethyl)-7,8-dihydropterin <=> AMP + 6-Hydroxymethyl-7,8-dihydropterin diphosphate (R03503, EC 2.7.6.3). Catalysed by 2-amino-4-hydroxy-6-hydroxymethyldihydropteridine diphosphokinase: folK (PDM29_04010), folK (PDM29_14985).
9. From the product of step 7: 6-(Hydroxymethyl)-7,8-dihydropterin <=> Dihydropteroate. 6-(Hydroxymethyl)-7,8-dihydropterin + 4-Aminobenzoate <=> Dihydropteroate + H2O (R03066, EC 2.5.1.15). Catalysed by dihydropteroate synthase: folP (PDM29_14830).
10. From the product of step 8: 6-Hydroxymethyl-7,8-dihydropterin diphosphate <=> Dihydropteroate. 6-Hydroxymethyl-7,8-dihydropterin diphosphate + 4-Aminobenzoate <=> Diphosphate + Dihydropteroate (R03067, EC 2.5.1.15). Catalysed by dihydropteroate synthase: folP.
11. Dihydropteroate <=> Dihydrofolate. ATP + Dihydropteroate + L-Glutamate <=> ADP + Orthophosphate + Dihydrofolate (R02237, EC 6.3.2.12, 6.3.2.17). Catalysed by dihydrofolate synthase / folylpolyglutamate synthase: folC (PDM29_11750).
12. Dihydrofolate <=> Tetrahydrofolate. Tetrahydrofolate + NAD+ <=> Dihydrofolate + NADH + H+ (R00936, EC 1.5.1.3). Catalysed by dihydrofolate reductase: PDM29_11070. Alternatively: Tetrahydrofolate + NADP+ <=> Dihydrofolate + NADPH + H+ (R00939, EC 1.5.1.3). Catalysed by dihydrofolate reductase: PDM29_11070.

[De novo purine biosynthesis, PRPP + glutamine => IMP (module M00048, complete in this genome)]
1. 5-Phospho-alpha-D-ribose 1-diphosphate + L-Glutamine <=> 5-Phosphoribosylamine. 5-Phosphoribosylamine + Diphosphate + L-Glutamate <=> L-Glutamine + 5-Phospho-alpha-D-ribose 1-diphosphate + H2O (R01072, EC 2.4.2.14). Catalysed by amidophosphoribosyltransferase: purF (PDM29_11765).
2. 5-Phosphoribosylamine <=> 5'-Phosphoribosylglycinamide. ATP + 5-Phosphoribosylamine + Glycine <=> ADP + Orthophosphate + 5'-Phosphoribosylglycinamide (R04144, EC 6.3.4.13). Catalysed by phosphoribosylamine---glycine ligase: purD (PDM29_05090).
3. 5'-Phosphoribosylglycinamide <=> 5'-Phosphoribosyl-N-formylglycinamide. 10-Formyltetrahydrofolate + 5'-Phosphoribosylglycinamide <=> Tetrahydrofolate + 5'-Phosphoribosyl-N-formylglycinamide (R04325, EC 2.1.2.2). Catalysed by phosphoribosylglycinamide formyltransferase 1: purN (PDM29_12440). Alternatively: Formate + ATP + 5'-Phosphoribosylglycinamide <=> ADP + Orthophosphate + 5'-Phosphoribosyl-N-formylglycinamide (R06974, EC 6.3.1.21). Catalysed by phosphoribosylglycinamide formyltransferase 2: purT (PDM29_13150).
4. 5'-Phosphoribosyl-N-formylglycinamide <=> 2-(Formamido)-N1-(5'-phosphoribosyl)acetamidine. ATP + 5'-Phosphoribosyl-N-formylglycinamide + L-Glutamine + H2O <=> ADP + Orthophosphate + 2-(Formamido)-N1-(5'-phosphoribosyl)acetamidine + L-Glutamate (R04463, EC 6.3.5.3). Catalysed by phosphoribosylformylglycinamidine synthase: purL (PDM29_10525).
5. 2-(Formamido)-N1-(5'-phosphoribosyl)acetamidine <=> Aminoimidazole ribotide. ATP + 2-(Formamido)-N1-(5'-phosphoribosyl)acetamidine <=> ADP + Orthophosphate + Aminoimidazole ribotide (R04208, EC 6.3.3.1). Catalysed by phosphoribosylformylglycinamidine cyclo-ligase: purM (PDM29_12455).
6. Aminoimidazole ribotide <=> 5-Carboxyamino-1-(5-phospho-D-ribosyl)imidazole. ATP + Aminoimidazole ribotide + HCO3- <=> ADP + Orthophosphate + 5-Carboxyamino-1-(5-phospho-D-ribosyl)imidazole (R07404, EC 6.3.4.18). Catalysed by 5-(carboxyamino)imidazole ribonucleotide synthase: PDM29_14415.
7. 5-Carboxyamino-1-(5-phospho-D-ribosyl)imidazole <=> 1-(5-Phospho-D-ribosyl)-5-amino-4-imidazolecarboxylate (R07405, EC 5.4.99.18). Catalysed by 5-(carboxyamino)imidazole ribonucleotide mutase: purE (PDM29_14410).
8. 1-(5-Phospho-D-ribosyl)-5-amino-4-imidazolecarboxylate <=> 1-(5'-Phosphoribosyl)-5-amino-4-(N-succinocarboxamide)-imidazole. ATP + 1-(5-Phospho-D-ribosyl)-5-amino-4-imidazolecarboxylate + L-Aspartate <=> ADP + Orthophosphate + 1-(5'-Phosphoribosyl)-5-amino-4-(N-succinocarboxamide)-imidazole (R04591, EC 6.3.2.6). Catalysed by phosphoribosylaminoimidazole-succinocarboxamide synthase: PDM29_05470.
9. 1-(5'-Phosphoribosyl)-5-amino-4-(N-succinocarboxamide)-imidazole <=> 1-(5'-Phosphoribosyl)-5-amino-4-imidazolecarboxamide. 1-(5'-Phosphoribosyl)-5-amino-4-(N-succinocarboxamide)-imidazole <=> Fumarate + 1-(5'-Phosphoribosyl)-5-amino-4-imidazolecarboxamide (R04559, EC 4.3.2.2). Catalysed by adenylosuccinate lyase: purB (PDM29_20255).
10. 1-(5'-Phosphoribosyl)-5-amino-4-imidazolecarboxamide <=> 1-(5'-Phosphoribosyl)-5-formamido-4-imidazolecarboxamide. 10-Formyltetrahydrofolate + 1-(5'-Phosphoribosyl)-5-amino-4-imidazolecarboxamide <=> Tetrahydrofolate + 1-(5'-Phosphoribosyl)-5-formamido-4-imidazolecarboxamide (R04560, EC 2.1.2.3). Catalysed by phosphoribosylaminoimidazolecarboxamide formyltransferase / IMP cyclohydrolase: purH (PDM29_05080).
11. 1-(5'-Phosphoribosyl)-5-formamido-4-imidazolecarboxamide <=> IMP. IMP + H2O <=> 1-(5'-Phosphoribosyl)-5-formamido-4-imidazolecarboxamide (R01127, EC 3.5.4.10). Catalysed by phosphoribosylaminoimidazolecarboxamide formyltransferase / IMP cyclohydrolase: purH.

[Pentose phosphate pathway (Pentose phosphate cycle) (module M00004, complete in this genome)]
1. beta-D-Glucose 6-phosphate <=> D-Glucono-1,5-lactone 6-phosphate. beta-D-Glucose 6-phosphate + NADP+ <=> D-Glucono-1,5-lactone 6-phosphate + NADPH + H+ (R02736, EC 1.1.1.363, 1.1.1.49). Catalysed by glucose-6-phosphate 1-dehydrogenase: zwf (PDM29_15055). Alternatively: beta-D-Glucose 6-phosphate + NAD+ <=> D-Glucono-1,5-lactone 6-phosphate + NADH + H+ (R10907, EC 1.1.1.363). Catalysed by glucose-6-phosphate 1-dehydrogenase: zwf.
2. D-Glucono-1,5-lactone 6-phosphate <=> 6-Phospho-D-gluconate. D-Glucono-1,5-lactone 6-phosphate + H2O <=> 6-Phospho-D-gluconate (R02035, EC 3.1.1.31). Catalysed by 6-phosphogluconolactonase: pgl (PDM29_15045).
3. 6-Phospho-D-gluconate <=> D-Ribulose 5-phosphate. 6-Phospho-D-gluconate + NADP+ <=> D-Ribulose 5-phosphate + CO2 + NADPH + H+ (R01528, EC 1.1.1.44). Catalysed by 6-phosphogluconate dehydrogenase: gnd (PDM29_04040). Alternatively: 6-Phospho-D-gluconate + NAD+ <=> D-Ribulose 5-phosphate + CO2 + NADH + H+ (R10221, EC 1.1.1.343). Catalysed by 6-phosphogluconate dehydrogenase: gnd.
4. D-Ribulose 5-phosphate <=> D-Xylulose 5-phosphate (R01529, EC 5.1.3.1). Catalysed by ribulose-phosphate 3-epimerase: rpe (PDM29_05460).
5. From the product of step 3: D-Ribulose 5-phosphate <=> D-Ribose 5-phosphate. D-Ribose 5-phosphate <=> D-Ribulose 5-phosphate (R01056, EC 5.3.1.6). Catalysed by ribose 5-phosphate isomerase A: rpiA (PDM29_03265).
6. D-Ribose 5-phosphate + D-Xylulose 5-phosphate <=> Sedoheptulose 7-phosphate + D-Glyceraldehyde 3-phosphate. Sedoheptulose 7-phosphate + D-Glyceraldehyde 3-phosphate <=> D-Ribose 5-phosphate + D-Xylulose 5-phosphate (R01641, EC 2.2.1.1). Catalysed by transketolase: tkt (PDM29_03050).
7. Sedoheptulose 7-phosphate + D-Glyceraldehyde 3-phosphate <=> D-Erythrose 4-phosphate + D-Fructose 6-phosphate (R08575, EC 2.2.1.2). Catalysed by transaldolase: PDM29_11200.
8. D-Erythrose 4-phosphate + D-Xylulose 5-phosphate <=> D-Fructose 6-phosphate + D-Glyceraldehyde 3-phosphate. D-Fructose 6-phosphate + D-Glyceraldehyde 3-phosphate <=> D-Erythrose 4-phosphate + D-Xylulose 5-phosphate (R01067, EC 2.2.1.1). Catalysed by transketolase: tkt.
9. D-Fructose 6-phosphate <=> alpha-D-Glucose 6-phosphate. alpha-D-Glucose 6-phosphate <=> D-Fructose 6-phosphate (R13199, EC 5.3.1.9). Catalysed by glucose-6-phosphate isomerase: pgi (PDM29_15005).
10. alpha-D-Glucose 6-phosphate <=> beta-D-Glucose 6-phosphate (R02739, EC 5.1.3.15, 5.3.1.9). Catalysed by glucose-6-phosphate 1-epimerase: PDM29_06920; glucose-6-phosphate isomerase: pgi.

[Valine/isoleucine biosynthesis, pyruvate => valine / 2-oxobutanoate => isoleucine (module M00019, complete in this genome)]
1. Pyruvate <=> (S)-2-Acetolactate. (S)-2-Acetolactate + CO2 <=> 2 Pyruvate (R00226, EC 2.2.1.6). Catalysed by acetolactate synthase I/II/III large subunit: ilvG (PDM29_03470), PDM29_17855; acetolactate synthase II small subunit: PDM29_03475.
2. (S)-2-Acetolactate <=> 3-Hydroxy-3-methyl-2-oxobutanoic acid (R05071, EC 1.1.1.86). Catalysed by ketol-acid reductoisomerase: ilvC (PDM29_03465).
3. 3-Hydroxy-3-methyl-2-oxobutanoic acid => (R)-2,3-Dihydroxy-3-methylbutanoate. (R)-2,3-Dihydroxy-3-methylbutanoate + NADP+ <=> 3-Hydroxy-3-methyl-2-oxobutanoic acid + NADPH + H+ (R04440, EC 1.1.1.86). Catalysed by ketol-acid reductoisomerase: ilvC.
* Alternative to steps 2-3: (S)-2-Acetolactate => (R)-2,3-Dihydroxy-3-methylbutanoate. (R)-2,3-Dihydroxy-3-methylbutanoate + NADP+ <=> (S)-2-Acetolactate + NADPH + H+ (R04439, EC 1.1.1.86). Catalysed by ketol-acid reductoisomerase: ilvC.
4. (R)-2,3-Dihydroxy-3-methylbutanoate <=> 3-Methyl-2-oxobutanoic acid. (R)-2,3-Dihydroxy-3-methylbutanoate <=> 3-Methyl-2-oxobutanoic acid + H2O (R04441, EC 4.2.1.9). Catalysed by dihydroxy-acid dehydratase: ilvD (PDM29_05985).
